One subsystem of Path2Models BMID000000142584, a genome-scale metabolic model of Raoultella ornithinolytica B6: 1 reaction and 4 genes.
The model assigns no subsystems; reactions are grouped by the KEGG pathway of their KEGG reaction, so a group may be only a fragment of its pathway. Arrows are two-way because the pipeline did not curate directions.

reaction | equation | compartment | EC | gene rule | PMID
Acetyl-CoA:carbon-dioxide ligase (ADP-forming) | H(+) + malonyl-CoA(5-) + ADP + phosphate ⇌ acetyl-CoA(4-) + ATP + bicarbonate | intracellular | 6.4.1.2 | RORB6_00975 or RORB6_14185 or RORB6_21090 or RORB6_21095 | -

Subsystem: Aflatoxin biosynthesis